Thiamine metabolism in Streptococcus mutans 3SN1
Subsystem of AGORA2 Streptococcus mutans 3SN1, a genome-scale metabolic model of Streptococcus mutans 3SN1, version 2.01. It holds 6 reactions and 9 genes.

- Adenylyl-[ThiS protein] + S-sulfanylcysteine-[IscS protein] + NADPH <-> AMP + HS-[IscS protein] + NADP+ + Thiocarboxy-[ThiS protein] in the cytosol. tRNA uracil 4-sulfurtransferase, encoded by 857149.3.1106_21.peg.
- H2O + thiamine(1+) triphosphate(4-) -> H+ + phosphate + Thiamine diphosphate in the cytosol. Thiamine-Triphosphatase (EC 3.6.1.28), encoded by WP_002265591.1.
- ATP + L-cysteine + 1-deoxy-D-xylulose 5-phosphate + L-tyrosine -> 4-Hydroxy-benzyl alcohol + 4-Methyl-5-(2-phosphoethyl)-thiazole + L-alanine + AMP + CO2 + H2O + H+ + Diphosphate in the cytosol. thiazole phosphate synthesis, encoded by unknown genes and (SMU26_RS07055 or WP_002265028.1) and unknown genes.
- ATP + Thiamin -> AMP + H+ + Thiamine diphosphate in the cytosol. Thiamin Pyrophosphokinase (Ec 2.7.6.2), encoded by SMU26_RS04450.
- H2O + Thiamin -> 4-Amino-5-hydroxymethyl-2-methylpyrimidine + 4-Methyl-5-(2-hydroxyethyl)-thiazole + H+ in the cytosol. thiaminase (EC 3.5.99.2), encoded by SMU26_RS03400 or nagB [WP_002261905.1].
- ATP + Thiamin monophosphate -> ADP + Thiamine diphosphate in the cytosol. thiamine-phosphate kinase (EC 2.7.4.16), encoded by WP_002273171.1 or SMU26_RS05140.